One subsystem of Path2Models BMID000000140276, a genome-scale metabolic model of Parabacteroides distasonis (strain ATCC 8503 / DSM 20701 / NCTC 11152): 8 reactions and 15 genes.
The model assigns no subsystems; reactions are grouped by the KEGG pathway of their KEGG reaction, so a group may be only a fragment of its pathway. Arrows are two-way because the pipeline did not curate directions.

reaction | equation | compartment | EC | gene rule | PMID
Phenylacetate:CoA ligase | diphosphate(3-) + AMP + phenylacetyl-CoA(4-) <-> CoA + ATP + phenylacetate | intracellular | 6.2.1.-, 6.2.1.30 | BDI_1194 or BDI_1366 or MetaCyc_GCNH_1192_MONOMER or MetaCyc_GCNH_1364_MONOMER | -
R09840 | H2O + phenylacetyl-CoA(4-) <-> H(+) + CoA + phenylacetate | intracellular | 3.1.2.- | BDI_2838 | -
L-Phenylalanine:2-oxoglutarate aminotransferase | 2-oxoglutarate + L-phenylalanine <-> keto-phenylpyruvate + L-glutamate | intracellular | 2.6.1.1, 2.6.1.24, 2.6.1.42, 2.6.1.5, 2.6.1.57, 2.6.1.58, 2.6.1.60, 2.6.1.7, 2.6.1.9 | BDI_0968 or BDI_2026 or BDI_3491 or MetaCyc_GCNH_1428_MONOMER or MetaCyc_GCNH_3485_MONOMER or MetaCyc_GCNH_1071_MONOMER or MetaCyc_GCNH_2021_MONOMER | -
L-phenylalanine:NAD+ oxidoreductase (deaminating) | H2O + NAD(+) + L-phenylalanine <-> H(+) + NADH(2-) + NH4(+) + keto-phenylpyruvate | intracellular | 1.4.1.20, 1.4.1.9 | BDI_0968 or BDI_2026 or BDI_3491 | -
acetaldehyde:NAD+ oxidoreductase (CoA-acetylating) | H(+) + NADH(2-) + acetyl-CoA(4-) <-> CoA + acetaldehyde + NAD(+) | intracellular | 1.2.1.10 | MetaCyc_GCNH_2081_MONOMER | -
Phenylethylalcohol:NAD+ oxidoreductase | H(+) + NADH(2-) + phenylacetaldehyde <-> 2-phenylethanol + NAD(+) | intracellular | 1.1.1.1, 1.1.1.90 | MetaCyc_GCNH_585_MONOMER or MetaCyc_GCNH_695_MONOMER | -
L-Phenylalanine:oxygen oxidoreductase (deaminating) | H2O + dioxygen + L-phenylalanine <-> NH4(+) + keto-phenylpyruvate + hydrogen peroxide | intracellular | 1.4.3.2 | BDI_0968 or BDI_2026 or BDI_3491 | -
L-phenylalanine:pyruvate aminotransferase | pyruvate + L-phenylalanine <-> keto-phenylpyruvate + L-alanine zwitterion | intracellular | 2.6.1.58 | BDI_0968 or BDI_2026 or BDI_3491 | -

Subsystem: Phenylalanine metabolism